EMBL GEMs Intestinimonas butyriciproducens AF211: Tyrosine metabolism
Organism: Intestinimonas butyriciproducens AF211
3 reactions and 2 genes.
The model file names no subsystems; reactions are grouped by the subsystem or pathway that their identifiers have in BiGG, VMH, KEGG or MetaCyc, so a group may be only a fragment of its pathway.

- H2O + NAD+ + 2-Hydroxy-5-carboxymethylmuconate-Semialdehyde -> 2 H+ + NADH + 5-Carboxymethyl-2-hydroxymuconate in the cytosol. 4 carboxy 2 hydroxymuconate 6 semialdehyde dehydrogenase (EC 1.2.1.60), no gene assigned.
- 5-Carboxymethyl-2-hydroxymuconate -> 5-Carboxy-2-oxohept-3-enedioate in the cytosol. 5 carboxymethyl 2 hydroxymuconate delta isomerase (EC 5.3.3.10), no gene assigned.
- 2-Hydroxyhepta-2-4-dienedioate <-> 2-Oxohept-3-ene-1,7-dioate in the cytosol. 2-hydroxyhepta-2,4-diene-1,7-dioate isomerase, encoded by WP_058117677.1 or WP_058118807.1.